# Nicotinate and nicotinamide metabolism - Helicobacter pylori 52
KEGG pathway hpz00760
Organism: Helicobacter pylori 52 (Prokaryotes > Bacteria > Campylobacterota > Helicobacter)
The steps and any description are KEGG's general ones. This genome's genes are matched to them by orthology.
Class: Metabolism > Metabolism of cofactors and vitamins

[NAD biosynthesis, aspartate => quinolinate => NAD (module M00115, partly present)]
Step 1: L-Aspartate => Iminoaspartate. Reaction R00481 or R07410 or R07407. No gene is listed for this step.
Step 2: Iminoaspartate => Quinolinate. Quinolinate + 2 H2O + Orthophosphate <=> Iminoaspartate + Glycerone phosphate (R04292, EC 2.5.1.72). Catalysed by quinolinate synthase: HPKB_0046.
Step 3: Quinolinate => Nicotinate D-ribonucleotide. Nicotinate D-ribonucleotide + Diphosphate + CO2 <=> Quinolinate + 5-Phospho-alpha-D-ribose 1-diphosphate (R03348, EC 2.4.2.19). Catalysed by nicotinate-nucleotide pyrophosphorylase (carboxylating): HPKB_0047.
Step 4: Nicotinate D-ribonucleotide <=> Deamino-NAD+. ATP + Nicotinate D-ribonucleotide <=> Diphosphate + Deamino-NAD+ (R03005, EC 2.7.7.18). Catalysed by nicotinate-nucleotide adenylyltransferase: HPKB_1269.
Step 5: Deamino-NAD+ => NAD+. ATP + Deamino-NAD+ + Ammonia <=> AMP + Diphosphate + NAD+ (R00189, EC 6.3.1.5). Catalysed by NAD+ synthase: nadE (HPKB_0336).

[Further reactions]
Nicotinate D-ribonucleotide => Nicotinate D-ribonucleoside. Nicotinate D-ribonucleotide + H2O <=> Nicotinate D-ribonucleoside + Orthophosphate (R03346, EC 3.1.3.5). Catalysed by 5'/3'-nucleotidase: surE (HPKB_0898).
Nicotinate D-ribonucleoside <=> Nicotinate. Nicotinate D-ribonucleoside + Orthophosphate <=> Nicotinate + alpha-D-Ribose 1-phosphate + H+ (R02295, EC 2.4.2.1). Catalysed by purine-nucleoside phosphorylase: HPKB_1108.
Nicotinamide D-ribonucleotide <=> NAD+. ATP + Nicotinamide D-ribonucleotide <=> Diphosphate + NAD+ (R00137, EC 2.7.7.18). Catalysed by nicotinate-nucleotide adenylyltransferase: HPKB_1269.
NAD+ => NADP+. ATP + NAD+ <=> ADP + NADP+ (R00104, EC 2.7.1.23). Catalysed by NAD+ kinase: HPKB_1446.
Nicotinamide D-ribonucleotide => Nicotinamide-beta-riboside. Nicotinamide D-ribonucleotide + H2O <=> Nicotinamide-beta-riboside + Orthophosphate (R02323, EC 3.1.3.5). Catalysed by 5'/3'-nucleotidase: surE.
Nicotinamide-beta-riboside <=> Nicotinamide. Nicotinamide-beta-riboside + Orthophosphate <=> Nicotinamide + alpha-D-Ribose 1-phosphate (R02294, EC 2.4.2.1). Catalysed by purine-nucleoside phosphorylase: HPKB_1108.
